2022527.0 (lanl/friendlyNets): Streptomycin biosynthesis
Organism: Prevotella sp. 885
4 reactions and 7 genes.
The model file names no subsystems; reactions are grouped by the subsystem or pathway that their identifiers have in BiGG, VMH, KEGG or MetaCyc, so a group may be only a fragment of its pathway.

1. dTTP:alpha-D-glucose-1-phosphate thymidylyltransferase, EC 2.7.7.24
   Glucose-1-phosphate + TTP -> PPi + dTDPglucose  (cytosol)
   Genes: WP_094880880.1

2. dTDPglucose 4,6-hydro-lyase, EC 4.2.1.46
   dTDPglucose -> H2O + dTDP-4-oxo-6-deoxy-D-glucose  (cytosol)
   Genes: WP_094881231.1 or WP_094881466.1

3. dTDP-4-dehydro-6-deoxy-D-glucose 3,5-epimerase, EC 5.1.3.13
   dTDP-4-oxo-6-deoxy-D-glucose <-> dTDP-4-oxo-L-rhamnose  (cytosol)
   Genes: WP_094881468.1 or WP_094881229.1

4. dTDP-6-deoxy-L-mannose:NADP+ 4-oxidoreductase, EC 1.1.1.133
   dTDP-rhamnose + NADP <-> NADPH + H+ + dTDP-4-oxo-L-rhamnose  (cytosol)
   Genes: WP_094881230.1 or WP_094881467.1

Genes: WP_094881468.1, WP_094881229.1, WP_094881231.1, WP_094881466.1, WP_094880880.1, WP_094881230.1, WP_094881467.1